Transport, extracellular in Homo sapiens (part 1 of 5)
Subsystem of Th1_Cell_SpecificModel (HelikarLab/COMO), a genome-scale metabolic model of Homo sapiens. It holds 750 reactions and 110 genes.

- Butyryl Carnitine [cytoplasm] => Butyryl Carnitine [extracellular]. Transport of Butyryl Carnitine into the Extra Cellular Space, no gene assigned. elevated in SCAD, multiple coA dehydrogenase deficiency, GA-2, ethyl malonic encephalopathy, isobutyryl coa dehydrogenase deficiency, beta keto thiolase deficiency and formimino glutamic aciduria.
- Octanoyl Carnitine [cytoplasm] => Octanoyl Carnitine [extracellular]. Transport of Octanoyl Carnitine into the Extra Cellular Space, no gene assigned. elevated in MCAD
- Docosanoic Acid [extracellular] <=> Docosanoic Acid [cytoplasm]. Uptake of Docosanoic Acid by Cells by Diffusion, no gene assigned. free fatty acids transported by simple diffusion, fatty acid transport proteins may be involved. Depends on the physiological concentration of these fatty acids.
- Tetradecenoylcarnitine(5) [cytoplasm] => Tetradecenoylcarnitine(5) [extracellular]. Transport of Myristoyl Carnitine into Extra Cellular Space, no gene assigned. elevated in VLCAD
- Sodium [cytoplasm] + Tetradecenoylcarnitine(5) [cytoplasm] <=> Sodium [extracellular] + Tetradecenoylcarnitine(5) [extracellular]. Transport of Tetradecanoyl Carnitine, Sodium Symport, no gene assigned. acylarnitine transport by sodium symport
- (R)-Propane-1,2-Diol [cytoplasm] <=> (R)-Propane-1,2-Diol [extracellular]. Assumed Passive Diffusion into Extracellular Space, no gene assigned. no evidence found for specific transporter
- 13-Cis-Retinoate [cytoplasm] <=> 13-Cis-Retinoate [extracellular]. Transport of 13-Cis-Retinoate, no gene assigned. No evidence found for such reaction, so diffusion assumed.
- 1-Alpha,25-Dihydroxyvitamin D2 [cytoplasm] <=> 1-Alpha,25-Dihydroxyvitamin D2 [extracellular]. 1A25HVITD2t, no gene assigned.
- 21-Hydroxypregnenolone [cytoplasm] + ATP [cytoplasm] + H2O [cytoplasm] => 21-Hydroxypregnenolone [extracellular] + ADP [cytoplasm] + H+ [cytoplasm] + Orthophosphate [cytoplasm]. Transport of 21-Hydroxypregnenolone, Active Transport (EC 3.1.1.4), no gene assigned. no evidence for such reaction, similartransport mechanism as cholesterol is assumed.
- 21-Hydroxypregnenolone [cytoplasm] <=> 21-Hydroxypregnenolone [extracellular]. Transport of 21-Hydroxypregnenolone, Diffusion, no gene assigned. no evidence for such reaction, similartransport mechanism as cholesterol is assumed.
- (24R)-24,25-Dihydroxycalciol [cytoplasm] => (24R)-24,25-Dihydroxycalciol [extracellular]. 24, 25-Dihydroxyvitamin D3 Transport from Cytoplasm, no gene assigned.
- Calcidiol [cytoplasm] => Calcidiol [extracellular]. 25-Hydroxyvitamin D3 Transport from Cytoplasm, no gene assigned. is found in blood --> subsequently has to be transported but how? based on Vitamins, G.F.M. Ball,2004, Blackwell publishing, 1st ed (book) pg.193 IT. Biochemical
- 2-Hydroxy-3-Methyl-Valerate [cytoplasm] <=> 2-Hydroxy-3-Methyl-Valerate [extracellular]. Transport of 2-Hydroxy-3-Methyl-Valerate, no gene assigned. no evidence found for such a transport reactions, diffusion is assumed. Dectected in saliva and urine (HMDB00317).
- 2-Hydroxybutyrate [extracellular] + H+ [extracellular] <=> 2-Hydroxybutyrate [cytoplasm] + H+ [cytoplasm]. 2-Hydroxybutyrate Symport with Proton, encoded by SLC16A3 or SLC16A7 or SLC16A1.
- 2-Hydroxy-Isovalerate [cytoplasm] <=> 2-Hydroxy-Isovalerate [extracellular]. Transport of 2-Hydroxy-Isovalerate, no gene assigned. no evidence found for such a transport reactions, diffusion is assumed. Dectected in blood, csf, urine, feces, saliva and urine (HMDB00407).
- 2-Methyl-3-Hydroxy-Butyrate [cytoplasm] => 2-Methyl-3-Hydroxy-Butyrate [extracellular]. Transport of 2-Methyl-3-Hydroxy-Butyrate, Extracellular, no gene assigned. no evidence found for such a reaction, difussion is assumed, as detected in urine (HMDB00354).
- 2-Methyl-3-Hydroxy-Valerate [cytoplasm] => 2-Methyl-3-Hydroxy-Valerate [extracellular]. Transport of 2-Methyl-3-Hydroxy-Valerate, no gene assigned. no evidence found for such a reaction, difussion is assumed, as detected in urine (HMDB29166).
- 2-Methylcitrate [cytoplasm] <=> 2-Methylcitrate [extracellular]. 2-Methylcitrate Transport via Diffusion, no gene assigned.
- 2-Oxobutanoate [extracellular] + H+ [extracellular] <=> 2-Oxobutanoate [cytoplasm] + H+ [cytoplasm]. Transport by Monocarboxylate Transporter-2 into Extracellular Space, encoded by SLC16A7. Proton-coupled monocarboxylate transporter. Catalyzes the rapid transport across the plasma membrane of many monocarboxylates such as lactate, pyruvate, branched-chain oxo acids derived from leucine, valine and isoleucine, and the ketone bodies acetoacetate, beta-hydroxybutyrate and acetate.
- 2-Oxoadipate [cytoplasm] + 2-Oxoglutarate [extracellular] <=> 2-Oxoadipate [extracellular] + 2-Oxoglutarate [cytoplasm]. Transport of 2-Oxoadipate by Alpha-Ketoglutarate Antiport, no gene assigned. similar transport mechanism for mitochondrial transport of 2-oxoadipate, EntrezGene ID: 89874
- 2-Phospho-D-Glycerate [extracellular] <=> 2-Phospho-D-Glycerate [cytoplasm]. Transport of 2-Phospho-D-Glycerate, no gene assigned.
- 3-(4-Hydroxyphenyl)Lactate [cytoplasm] + H+ [cytoplasm] <=> 3-(4-Hydroxyphenyl)Lactate [extracellular] + H+ [extracellular]. Transport of 3- (4-Hydroxyphenyl)Lactate, no gene assigned. similar transportmechanism as pyruvate is assumed. No evidence for such reaction
- 3-(4-Hydroxyphenyl)Pyruvate [extracellular] <=> 3-(4-Hydroxyphenyl)Pyruvate [cytoplasm]. Transport of 3- (4-Hydroxyphenyl)Pyruvate, no gene assigned.
- 3-Hydroxy-3-Methyl-Glutarate [cytoplasm] => 3-Hydroxy-3-Methyl-Glutarate [extracellular]. Transport of 3-Hydroxy-3-Methyl-Glutarate, no gene assigned. no evidence found for such a reaction, difussion is assumed, as detected in urine and saliva (HMDB00355).
- 3-Hydroxyisovaleric Acid [cytoplasm] => 3-Hydroxyisovaleric Acid [extracellular]. Transport of 3-Hydroxy-Isovalerate, Extracellular, no gene assigned. no evidence found for such reaction, but detected in blood, urine, feces, and csf (HMDB00754)
- 3-Hydroxy-2-Methylpropanoate [cytoplasm] <=> 3-Hydroxy-2-Methylpropanoate [extracellular]. Transport of 3-Hydroxy-2-Methylpropanoate, Diffusion, no gene assigned. no evidence for such reaction,diffusion is assumed.
- 3-(3-Hydroxy-Phenyl)Propionate Hydroxy Derivative Glucuronide [cytoplasm] <=> 3-(3-Hydroxy-Phenyl)Propionate Hydroxy Derivative Glucuronide [extracellular]. Transport of 3- (3-Hydroxy-Phenyl)Propionate Hydroxy Derivative Glucuronide into Urine, no gene assigned. Glucuronide and sulphate conjugates of these methyl esters are major urinary
- 3-Hydroxypropionate [cytoplasm] <=> 3-Hydroxypropionate [extracellular]. Transpot of 3-Hydroxypropionate, no gene assigned. no evidence for such reaction,diffusion is assumed.
- 3-Methyl-Glutaconate [cytoplasm] => 3-Methyl-Glutaconate [extracellular]. Transport of 3-Methyl-Glutaconate, Extracellular, no gene assigned. no evidence found for such a reaction, difussion is assumed, as detected in urine (HMDB00522).
- 3-Methyl-Glutarate [cytoplasm] => 3-Methyl-Glutarate [extracellular]. Transport of 3-Methyl-Glutarate, no gene assigned. no evidence found for such a reaction, difussion is assumed, as detected in blood and urine (HMDB00752).
- 3-Methyl-2-Oxobutanoate [extracellular] <=> 3-Methyl-2-Oxobutanoate [cytoplasm]. Transport of 3-Methyl-2-Oxobutanoate, no gene assigned.
- 3-Methyl-2-Oxopentanoate [extracellular] <=> 3-Methyl-2-Oxopentanoate [cytoplasm]. Transport of 3-Methyl-2-Oxopentanoate, no gene assigned.
- 3 3-Methoxytyramine [cytoplasm] + 2 ATP [cytoplasm] + 2 H2O [cytoplasm] => 3 3-Methoxytyramine [extracellular] + 2 ADP [cytoplasm] + 2 H+ [cytoplasm] + 2 Orthophosphate [cytoplasm]. 3-Methoxytyramine Secretion via Secretory Vesicle (ATP Driven), no gene assigned. taken from RBC model
- 3-Methoxytyramine [cytoplasm] <=> 3-Methoxytyramine [extracellular]. Transport of 3-Methoxytyramine, Diffusion, no gene assigned. no evidence for such reaction,diffusion is assumed.
- 3-Methyl-Thio-Propionate [cytoplasm] => 3-Methyl-Thio-Propionate [extracellular]. Secretion of 3-Methyl-Thio-Propionate, no gene assigned. the evidence indicates that only vline, isoleucine, aspartate, and methionine are catabolized by skeletal muscle to provide carbon precursors for glutamate/glutamine and alanine. Knowledge of methionine metabolism in muscle is rather scanty. However, there is rather strong evidence that methionine is metabolied at least in part by a pathway independent of S-adenosylmethionine. This pathway involves first a transamination catalysed by the branched-chain amino acid amino transferases followed by oxidative decarboxylation by the branched-chain alpha-oxo-acid dehydrogenase. the reaminder of this p
- 3-Phospho-D-Glycerate [extracellular] <=> 3-Phospho-D-Glycerate [cytoplasm]. Transport of 3-Phospho-D-Glycerate, no gene assigned.
- 4-S-Glutathionyl-5,6-Dihydroxyindoline [cytoplasm] + ATP [cytoplasm] + H2O [cytoplasm] => 4-S-Glutathionyl-5,6-Dihydroxyindoline [extracellular] + ADP [cytoplasm] + H+ [cytoplasm] + Orthophosphate [cytoplasm]. Transport of 4-S-Glutathionyl-5, 6-Dihydroxyindoline, no gene assigned. This is the final product for elimination
- 4-Hydroxybenzoate [cytoplasm] => 4-Hydroxybenzoate [extracellular]. Transport of 4-Hydroxybenzoate, Extracellular Space, no gene assigned. No evidence found for such reaction, so diffusion assumed.
- Trans-4-Hydroxy-L-Proline [extracellular] <=> Trans-4-Hydroxy-L-Proline [mitochondrion]. Transport of Trans-4-Hydroxy-L-Proline, no gene assigned.
- 4-Methyl-2-Oxopentanoate [extracellular] <=> 4-Methyl-2-Oxopentanoate [cytoplasm]. Transport of 4-Methyl-2-Oxopentanoate, no gene assigned.
- 4-Hydroxy-Butyrate [cytoplasm] => 4-Hydroxy-Butyrate [extracellular]. Transport of 4-Hydroxy-Butyrate, Extracellular, no gene assigned. no evidence found for such reaction, but detected in urine (HMDB00710)
- 4-(Trimethylammonio)Butanoate [cytoplasm] + Sodium [cytoplasm] <=> 4-(Trimethylammonio)Butanoate [extracellular] + Sodium [extracellular]. Transport of 4- (Trimethylammonio)Butanoate, Sodium Symport, no gene assigned. no evidence for such reaction, transport mechanism similar to L-carnitine is assumed.
- 4-(Trimethylammonio)Butanoate [cytoplasm] + H+ [cytoplasm] <=> 4-(Trimethylammonio)Butanoate [extracellular] + H+ [extracellular]. Transport of 4- (Trimethylammonio)Butanoate, Proton Symport, no gene assigned. no evidence for such reaction, transport mechanism similar to L-carnitine is assumed.
- 5,6-Dihydrothymine [cytoplasm] + Sodium [cytoplasm] <=> 5,6-Dihydrothymine [extracellular] + Sodium [extracellular]. Transport of 5, 6-Dihydrothymine, Sodium Symport, no gene assigned. no evidence for such reaction, transport mechanism similar to thymine is assumed.
- 5,6-Dihydrothymine [cytoplasm] <=> 5,6-Dihydrothymine [extracellular]. Transport of 5, 6-Dihydrothymine, Diffusion, no gene assigned. no evidence for such reaction,diffusion is assumed.
- 5,6-Dihydrouracil [cytoplasm] + Sodium [cytoplasm] <=> 5,6-Dihydrouracil [extracellular] + Sodium [extracellular]. Transport of 5, 6-Dihydrouracil, Sodium Symport, no gene assigned.
- 5,6-Dihydrouracil [cytoplasm] <=> 5,6-Dihydrouracil [extracellular]. Transport of 5, 6-Dihydrouracil, Diffusion, no gene assigned.
- 5-S-Cysteinyldopamine [cytoplasm] <=> 5-S-Cysteinyldopamine [extracellular]. Transport of 5-S-Cysteinyldopamine, no gene assigned.
- 5(S)-Hydroperoxyeicosatetraenoic Acid [cytoplasm] + ATP [cytoplasm] + H2O [cytoplasm] => 5(S)-Hydroperoxyeicosatetraenoic Acid [extracellular] + ADP [cytoplasm] + H+ [cytoplasm] + Orthophosphate [cytoplasm]. Transport of 5(S)-HPETE, Active Transport (EC 3.1.1.4), no gene assigned. Energy required for efflux of long chain fatty acids. We surmised that E. coli already possesses the ability to secrete FFA via native drug efflux pumps or other transport machinery and sought to identify the genes responsible in this study such that they could be overexpressed to allow improved production of FFA.
- 5(S)-Hydroperoxyeicosatetraenoic Acid [cytoplasm] <=> 5(S)-Hydroperoxyeicosatetraenoic Acid [extracellular]. Transport of 5(S)-HPETE, Diffusion, no gene assigned. no evidence for such reaction,diffusion is assumed.
- 5-Methylthioadenosine [extracellular] <=> 5-Methylthioadenosine [cytoplasm]. Transport of 5-S-Methyl-5-Thioadenosine, no gene assigned.
- 5-Methyltetrahydrofolate [extracellular] + Hydroxide Ion [cytoplasm] <=> 5-Methyltetrahydrofolate [cytoplasm] + Hydroxide Ion [extracellular]. 5-Methyltetrahydrofolate Transport via Anion Antiport, no gene assigned.
- Folate [extracellular] + Hydroxide Ion [cytoplasm] <=> Folate [cytoplasm] + Hydroxide Ion [extracellular]. Folate Transport via Anion Antiport, no gene assigned.
- ATP [cytoplasm] + Folate [cytoplasm] + H2O [cytoplasm] => ADP [cytoplasm] + Folate [extracellular] + H+ [cytoplasm] + Orthophosphate [cytoplasm]. Folate Transport by ABCa11, encoded by ABCC11 or ABCC1 or ABCC2 or ABCB4 or ABCC4 or ABCC5 or ABCG2.
- 5-Hydroxyhexanoic Acid [cytoplasm] => 5-Hydroxyhexanoic Acid [extracellular]. Transport of 5-Hydroxy-Hexanoate, Extracellular, no gene assigned. no evidence found for such reaction, but detected in blood, feces, and urine (HMDB00525)
- 6-Hydroxymelatonin [cytoplasm] => 6-Hydroxymelatonin [extracellular]. 6-Hydroxymelatonin Diffusion, Cytosol, no gene assigned. Alliphatic metabolite, like melatonin, which facilitates passive diffusion across cell membranes. Melatonin derivative and synthsied by the pineal gland and released through passive diffusion.
- Cholesta-5,7-Dien-3Beta-Ol [cytoplasm] + ATP [cytoplasm] + H2O [cytoplasm] => Cholesta-5,7-Dien-3Beta-Ol [extracellular] + ADP [cytoplasm] + H+ [cytoplasm] + Orthophosphate [cytoplasm]. Transport of Cholesta-5, 7-Dien-3Beta-Ol, Active Transport (EC 3.1.1.4), no gene assigned. no evidence for such reaction, transport mechanism similar to cholesterol is assumed.
- Cholesta-5,7-Dien-3Beta-Ol [cytoplasm] <=> Cholesta-5,7-Dien-3Beta-Ol [extracellular]. Transport of Cholesta-5, 7-Dien-3Beta-Ol, Diffusion, no gene assigned. no evidence for such reaction,diffusion is assumed.
- 7-Hydroxy-Octanoate [cytoplasm] => 7-Hydroxy-Octanoate [extracellular]. Transport of 7-Hydroxy-Octanoate, Extracellular, no gene assigned. no evidence found for such reaction, but detected in urine (HMDB00486)
- Ammonioacetone [extracellular] <=> Ammonioacetone [cytoplasm]. Assumed Passive Diffusion into Extracellular Space, no gene assigned. no evidence found for specific transporter
- D-Arabitol [extracellular] <=> D-Arabitol [cytoplasm]. D-Arabitol Transport via Diffusion, no gene assigned. pentose sugar, same as ribose
- D-Arabitol [extracellular] + H+ [extracellular] <=> D-Arabitol [cytoplasm] + H+ [cytoplasm]. D-Arabitol Transport in via Proton Symporter, no gene assigned. pentose sugar, same as ribose
- L-Arabinitol [cytoplasm] => L-Arabinitol [extracellular]. L-Arabinitol Transport via Passive Diffusion, no gene assigned.
- Acetoacetate [extracellular] + H+ [extracellular] <=> Acetoacetate [cytoplasm] + H+ [cytoplasm]. Acetoacetate Transport via Proton Symport, encoded by SLC16A1 or SLC16A7. originally named AACTP NCD
- Acetaldehyde [extracellular] <=> Acetaldehyde [cytoplasm]. Acetaldehyde Reversible Transport, no gene assigned.
- N-Acetyl-D-Galactosamine [cytoplasm] => N-Acetyl-D-Galactosamine [extracellular]. N-Acetylgalactosamine Export, no gene assigned. Systematic prediction of health-relevant human-microbial co-metabolism through a computational framework
- Acetyl-Glycine [cytoplasm] <=> Acetyl-Glycine [extracellular]. Extracellular Transport of Acetyl-Glycine, no gene assigned. diffusion of acetylglycine for secretion into blood
- Acetylhomoserine [cytoplasm] <=> Acetylhomoserine [extracellular]. Transport of Acetyl Homoserine, Extracellular, no gene assigned. no evidence for such reaction, diffusion is assumed.
- Acetyl Isoleucine (Chemspider Id: 9964364) [cytoplasm] <=> Acetyl Isoleucine (Chemspider Id: 9964364) [extracellular]. Transport of Acetyl Isoleucine, Extracellular, no gene assigned. no evidence for such reaction, diffusion is assumed.
- N-Acetylleucine [cytoplasm] <=> N-Acetylleucine [extracellular]. Transport of Acetyl Leucine, Extracellular, no gene assigned. no evidence for such reaction, diffusion is assumed.
- Acetyl-L-Lysine [cytoplasm] <=> Acetyl-L-Lysine [extracellular]. Transport of Acetyl-Lysine, Extracellular, no gene assigned. no evidence for such reaction,diffusion is assumed.
- O-Acetylcarnitine [extracellular] <=> O-Acetylcarnitine [cytoplasm]. Transport of Acetyl Carnitine, no gene assigned. Added during debugging the metabolomic data sets, to enable their uptake by kidney only, and not other organs.
- Acetate [extracellular] + H+ [extracellular] <=> Acetate [cytoplasm] + H+ [cytoplasm]. Acetate Reversible Transport via Proton Symport, no gene assigned.
- Acetyl-Threonine [cytoplasm] <=> Acetyl-Threonine [extracellular]. Extracellular Transport of Acetyl-Threonine, no gene assigned. diffusion of acetyl-threonine for secretion into blood
- N-Acetyl-Tyrosine [cytoplasm] => N-Acetyl-Tyrosine [extracellular]. Secretion of N-Acetyl-Tyrosine, no gene assigned. N-acetyl-tyrosine is a urinary biomarker for IEMs
- Adenosine [extracellular] <=> Adenosine [cytoplasm]. Adenosine Faciliated Transport in Cytosol, encoded by SLC29A2 or SLC29A1.
- 2-Hydroxyadipic Acid [cytoplasm] <=> 2-Hydroxyadipic Acid [extracellular]. Secretion of 2-Hydroxyadipic Acid, no gene assigned. no evidence for such reaction,diffusion is assumed.
- Adenosine-5'-Diphosphate-Ribose [extracellular] => Adenosine-5'-Diphosphate-Ribose [cytoplasm]. ADPribose Transport, encoded by CD38.
- Adrenaline [extracellular] <=> Adrenaline [cytoplasm]. Adrenaline (Epinephrine) Transport, Uniport, no gene assigned. taken from RBC model
- S-Adenosyl-L-Homocysteine [extracellular] <=> S-Adenosyl-L-Homocysteine [cytoplasm]. Transport of S-Adenosyl-L-Homocysteine, no gene assigned.
- 5-Amino-1-(5-Phospho-D-Ribosyl)Imidazole-4-Carboxamide [extracellular] <=> 5-Amino-1-(5-Phospho-D-Ribosyl)Imidazole-4-Carboxamide [cytoplasm]. Transport of 5-Amino-1- (5-Phospho-D-Ribosyl)Imidazole-4-Carboxamide, no gene assigned.
- Allantoin [cytoplasm] <=> Allantoin [extracellular]. Transport of Allantoin, no gene assigned. no evidence for such reaction, diffusion assumed.
- S-Adenosylmethioninamine [cytoplasm] <=> S-Adenosylmethioninamine [extracellular]. Assumed Passive Diffusion into Extracellular Space, no gene assigned. This is a clear indication for a competitive mode of interaction suggesting that SAM is accepted as transport substrate and hence may use equilibrative nucleoside carrier systems to cross the BBB.
- S-Adenosyl-L-Methionine [cytoplasm] <=> S-Adenosyl-L-Methionine [extracellular]. Transport of S-Adenosyl-L-Methionine, Paracellular Transport, no gene assigned. This low cell accumulation supports the finding of paracellular transport as the only mode of cell membrane transport. Increased hepatocellular protection for SAMe may be accomplished by converting SAMe to a more lipid-soluble prodrug.
- Anthranilate [extracellular] <=> Anthranilate [cytoplasm]. Transport of Anthranilate, no gene assigned.
- L-Arabinose [extracellular] <=> L-Arabinose [cytoplasm]. L-Arabinoase Extracellular Transport, no gene assigned.
- Arachidic Acid [extracellular] + ATP [cytoplasm] + CoA [cytoplasm] => AMP [cytoplasm] + Arachidoyl Coenzyme A [cytoplasm] + Diphosphate [cytoplasm]. Uptake of Arachidate, no gene assigned.
- Arachidic Acid [extracellular] <=> Arachidic Acid [cytoplasm]. Fatty Acid Transport via Diffusion, no gene assigned.
- L-Ascorbate [extracellular] <=> L-Ascorbate [cytoplasm]. L-Ascorbate Transport via Facilitated Diffusion, no gene assigned.
- L-Aspartate [cytoplasm] => L-Aspartate [extracellular]. Diffusion of Aspartate into Blood, no gene assigned.
- N-Carbamoyl-Beta-Alaninate [extracellular] + H+ [extracellular] <=> N-Carbamoyl-Beta-Alaninate [cytoplasm] + H+ [cytoplasm]. Transport of 3-Ureidopropionate, no gene assigned.
- N-Carbamoyl-Beta-Alaninate [extracellular] + Chloride [extracellular] + 2 Sodium [extracellular] <=> N-Carbamoyl-Beta-Alaninate [cytoplasm] + Chloride [cytoplasm] + 2 Sodium [cytoplasm]. Transport of 3-Ureidopropionate, no gene assigned.
- N-Carbamoyl-Beta-Alaninate [extracellular] <=> N-Carbamoyl-Beta-Alaninate [cytoplasm]. Transport of 3-Ureidopropionate, no gene assigned.
- Malonate [cytoplasm] + Chloride [extracellular] <=> Malonate [extracellular] + Chloride [cytoplasm]. Malonate Transport, Antiport with Chloride, no gene assigned. Competitive inhibition of malonate uptake by eosin and inorganic anions, strongly implies that a common route exists for both inorganic anions and organic dianions, namely the anion-exchange Band 3 protein. 14C-Malonate which is nonmetabolized in the erythrocyte, could be a useful probe for monitoring anion-exchange in reconstituted Band 3 systems.
- Malonate [cytoplasm] + Bicarbonate [extracellular] <=> Malonate [extracellular] + Bicarbonate [cytoplasm]. Malonate Transport, Antiport with Bicarbonate, no gene assigned. Competitive inhibition of malonate uptake by eosin and inorganic anions, strongly implies that a common route exists for both inorganic anions and organic dianions, namely the anion-exchange Band 3 protein. 14C-Malonate which is nonmetabolized in the erythrocyte, could be a useful probe for monitoring anion-exchange in reconstituted Band 3 systems.
- Malonate [cytoplasm] <=> Malonate [extracellular]. HMR 7903, no gene assigned.
- Deoxycholate [cytoplasm] + Bicarbonate [extracellular] <=> Deoxycholate [extracellular] + Bicarbonate [cytoplasm]. Transport of Deoxycholate, Antiport with Bicarbonate, no gene assigned. These data indicate that oatp-mediated taurocholate transport is Na+-independent, saturable, and accompanied by HCO3- exchange. We conclude that organic anion/base exchange is an important, potentially regulatable component of oatp function.
- Bicarbonate [extracellular] + Taurodeoxycholic Acid [cytoplasm] <=> Bicarbonate [cytoplasm] + Taurodeoxycholic Acid [extracellular]. Transport of Taurodeoxycholate, Antiport with Bicarbonate, no gene assigned. These data indicate that oatp-mediated taurocholate transport is Na+-independent, saturable, and accompanied by HCO3- exchange. We conclude that organic anion/base exchange is an important, potentially regulatable component of oatp function.
- 5Beta-Cholestane-3Alpha,7Alpha,12Alpha,24S,25-Pentol [cytoplasm] + Bicarbonate [extracellular] <=> 5Beta-Cholestane-3Alpha,7Alpha,12Alpha,24S,25-Pentol [extracellular] + Bicarbonate [cytoplasm]. Transport of 5Beta-Cholestane-3Alpha, 7Alpha, 12Alpha, 24S, 25-Pentol, Atiport with Bicarbonate, no gene assigned. These data indicate that oatp-mediated taurocholate transport is Na+-independent, saturable, and accompanied by HCO3- exchange. We conclude that organic anion/base exchange is an important, potentially regulatable component of oatp function.
- Bicarbonate [extracellular] + Sodium [extracellular] <=> Bicarbonate [cytoplasm] + Sodium [cytoplasm]. Bicarbonate Transport (Na/Hco3 Symport), encoded by SLC4A7.
- Chloride [extracellular] + 2 Bicarbonate [cytoplasm] => Chloride [cytoplasm] + 2 Bicarbonate [extracellular]. HMR_6534, encoded by SLC26A8 or SLC26A7 or SLC26A2 or SLC26A9.
- Chloride [extracellular] + Ammonium [extracellular] <=> Chloride [cytoplasm] + Ammonium [cytoplasm]. K+-Cl- Symporter (NH4+), encoded by SLC12A4 or SLC12A7 or SLC12A6.
- Chloride [extracellular] + Potassium [extracellular] <=> Chloride [cytoplasm] + Potassium [cytoplasm]. K+-Cl- Symport, encoded by SLC12A7 or SLC12A5 or SLC12A6 or SLC12A4.
- L-Cysteic Acid [extracellular] + Chloride [extracellular] + 2 Sodium [extracellular] <=> L-Cysteic Acid [cytoplasm] + Chloride [cytoplasm] + 2 Sodium [cytoplasm]. Transport of L-Cysteate, Taurine Transport System, no gene assigned.
- 2 Chloride [extracellular] + Sodium [extracellular] + Ammonium [extracellular] <=> 2 Chloride [cytoplasm] + Sodium [cytoplasm] + Ammonium [cytoplasm]. Na+-K+-Cl- Symport (NH4+), encoded by SLC12A1 or SLC12A2.
- 2 Chloride [extracellular] + Potassium [extracellular] + Sodium [extracellular] <=> 2 Chloride [cytoplasm] + Potassium [cytoplasm] + Sodium [cytoplasm]. Na+-K+-Cl- Symport, encoded by SLC12A1 or SLC12A2.
- H+ [cytoplasm] + Potassium [extracellular] <=> H+ [extracellular] + Potassium [cytoplasm]. K Transport, no gene assigned.
- Bicarbonate [extracellular] + Phosphoenolpyruvate [cytoplasm] <=> Bicarbonate [cytoplasm] + Phosphoenolpyruvate [extracellular]. Transport of Phosphoenolpyruvate, no gene assigned.
- Bicarbonate [cytoplasm] + Prostaglandin H2 [extracellular] <=> Bicarbonate [extracellular] + Prostaglandin H2 [cytoplasm]. Prostaglandin H2 Transport, no gene assigned.
- Bicarbonate [cytoplasm] + Prostaglandin I2 [extracellular] <=> Bicarbonate [extracellular] + Prostaglandin I2 [cytoplasm]. Prostaglandin I2 Transport, no gene assigned.
- Prostaglandin I2 <=> 15-Keto-Prostaglandin F2A in the cytoplasm. Formation of Prostaglandin I2, no gene assigned. smiley solution for gap filling. Removed water from reactant side for mass balance.
- 15-Keto-Prostaglandin F2A [cytoplasm] + (S)-Lactate [extracellular] <=> 15-Keto-Prostaglandin F2A [extracellular] + (S)-Lactate [cytoplasm]. Transport of 15-Keto-Prostaglandin F2A, Lactate Antiport, no gene assigned.
- Prostaglandin-A2 [cytoplasm] + (S)-Lactate [extracellular] <=> Prostaglandin-A2 [extracellular] + (S)-Lactate [cytoplasm]. Transport of Prostaglandin A2, Lactate Antiport, no gene assigned.
- Prostaglandin J2 [cytoplasm] + (S)-Lactate [extracellular] <=> Prostaglandin J2 [extracellular] + (S)-Lactate [cytoplasm]. Transport of Prostaglandin J2, Lactate Antiport, no gene assigned.
- Prostaglandin J2 [cytoplasm] <=> Prostaglandin J2 [extracellular]. Transport of Prostaglandin J2, Diffusion, no gene assigned. no evidence for such reaction,diffusion is assumed.
- Prostaglandin-E3 [cytoplasm] + (S)-Lactate [extracellular] <=> Prostaglandin-E3 [extracellular] + (S)-Lactate [cytoplasm]. Transport of Prostaglandin E3, Lactate Antiport, no gene assigned.
- 6-Oxo-Prostaglandin F1Alpha [cytoplasm] + (S)-Lactate [extracellular] <=> 6-Oxo-Prostaglandin F1Alpha [extracellular] + (S)-Lactate [cytoplasm]. Transport of 6-Oxo-Prostaglandin F1Alpha, Lactate Antiport, no gene assigned.
- 15-Deoxy-Pgd2 [cytoplasm] + (S)-Lactate [extracellular] <=> 15-Deoxy-Pgd2 [extracellular] + (S)-Lactate [cytoplasm]. Transport of 15-Deoxy-Pgd2, Antiport with Lactate, no gene assigned.
- H+ [extracellular] + (S)-Lactate [extracellular] <=> H+ [cytoplasm] + (S)-Lactate [cytoplasm]. L-Lactate Reversible Transport via Proton Symport, encoded by SLC16A7 or SLC16A8 or SLC16A1 or SLC16A3 or BSG.
- 2 Bicarbonate [cytoplasm] + Sulfate [extracellular] => 2 Bicarbonate [extracellular] + Sulfate [cytoplasm]. Sulfate Transport via Bicarbonate Antiport, encoded by SLC26A7 or SLC26A9 or SLC26A2 or SLC26A8 or SLC26A11 or SLC26A1 or SLC26A3.
- Methylmalonate [cytoplasm] + Sulfate [extracellular] <=> Methylmalonate [extracellular] + Sulfate [cytoplasm]. Transport of Methylmalonate, Antiport with Sulphate, no gene assigned. In agreement with these observations, brain mitochondrial swelling experiments indicate that MMA is an important inhibitor of succinate transport by the dicarboxylate carrier.
- Methylmalonate [cytoplasm] + Sulfite [extracellular] <=> Methylmalonate [extracellular] + Sulfite [cytoplasm]. Transport of Methylmalonate, Antiport with Sulphite, no gene assigned. In agreement with these observations, brain mitochondrial swelling experiments indicate that MMA is an important inhibitor of succinate transport by the dicarboxylate carrier.
- Methylmalonate [cytoplasm] + Orthophosphate [extracellular] <=> Methylmalonate [extracellular] + Orthophosphate [cytoplasm]. Transport of Methylmalonate, Antiport with Phsophate, no gene assigned. In agreement with these observations, brain mitochondrial swelling experiments indicate that MMA is an important inhibitor of succinate transport by the dicarboxylate carrier.
- Sodium [cytoplasm] + Sulfite [cytoplasm] <=> Sodium [extracellular] + Sulfite [extracellular]. HMR 3951, no gene assigned.
- ATP [cytoplasm] + H2O [cytoplasm] + Sulfate [cytoplasm] => ADP [cytoplasm] + H+ [cytoplasm] + Orthophosphate [cytoplasm] + Sulfate [extracellular]. Active Transport (EC 4.1.3.6), no gene assigned.
- 2 H+ [extracellular] + Sulfate [extracellular] => 2 H+ [cytoplasm] + Sulfate [cytoplasm]. HMR_9590, encoded by SLC26A1 or SLC26A2.
- N-Benzoylglycinate [cytoplasm] <=> N-Benzoylglycinate [extracellular]. Transport of Hippurate (Benzoylglycine), Extracellular, no gene assigned.
- (R)-3-Hydroxybutyrate [extracellular] + H+ [extracellular] <=> (R)-3-Hydroxybutyrate [cytoplasm] + H+ [cytoplasm]. (R)-3-Hydroxybutanoate Transport via H+ Symport, no gene assigned.
- ATP [cytoplasm] + Mono(Glucosyluronic Acid)Bilirubin [cytoplasm] + H2O [cytoplasm] => ADP [cytoplasm] + Mono(Glucosyluronic Acid)Bilirubin [extracellular] + H+ [cytoplasm] + Orthophosphate [cytoplasm]. Bilirubin Monoglucuronide Transport Mdr, encoded by ABCC1.
- Biliverdin [cytoplasm] + Sodium [cytoplasm] <=> Biliverdin [extracellular] + Sodium [extracellular]. Transport of Biliverdin, no gene assigned. no evidence for such reaction, similar transport as bilirubin is assumed.
- Benzoate [extracellular] <=> Benzoate [cytoplasm]. Benzoate Transport (Diffusion), no gene assigned.
- (S)-2-Aminobutanoate [cytoplasm] <=> (S)-2-Aminobutanoate [extracellular]. (S)-2-Aminobutanoate, no gene assigned. no evidence for such reaction,diffusion is assumed.
- 13-L-Hydroperoxylinoleic Acid [cytoplasm] + ATP [cytoplasm] + H2O [cytoplasm] => 13-L-Hydroperoxylinoleic Acid [extracellular] + ADP [cytoplasm] + H+ [cytoplasm] + Orthophosphate [cytoplasm]. Transport of 13(S)-HPODE, Active, no gene assigned. Energy required for efflux of long chain fatty acids. We surmised that E. coli already possesses the ability to secrete FFA via native drug efflux pumps or other transport machinery and sought to identify the genes responsible in this study such that they could be overexpressed to allow improved production of FFA.
- 13-L-Hydroperoxylinoleic Acid [cytoplasm] <=> 13-L-Hydroperoxylinoleic Acid [extracellular]. Transport of 13(S)-HPODE, Diffusion, no gene assigned. no evidence for such reaction,diffusion is assumed.
- 5-Hydroxyeicosatetraenoate [cytoplasm] + ATP [cytoplasm] + H2O [cytoplasm] => 5-Hydroxyeicosatetraenoate [extracellular] + ADP [cytoplasm] + H+ [cytoplasm] + Orthophosphate [cytoplasm]. Transport of 5(S)-HETE, Active Transport, no gene assigned. Energy required for efflux of long chain fatty acids. We surmised that E. coli already possesses the ability to secrete FFA via native drug efflux pumps or other transport machinery and sought to identify the genes responsible in this study such that they could be overexpressed to allow improved production of FFA.
- 5-Hydroxyeicosatetraenoate [cytoplasm] <=> 5-Hydroxyeicosatetraenoate [extracellular]. Transport of 5(S)-HETE, Diffusion, no gene assigned. no evidence for such reaction,diffusion is assumed.
- 2-Hydroxyestrone [cytoplasm] + ATP [cytoplasm] + H2O [cytoplasm] => 2-Hydroxyestrone [extracellular] + ADP [cytoplasm] + H+ [cytoplasm] + Orthophosphate [cytoplasm]. Transport of 2-Hydroxyestrone, Extracellular, no gene assigned. Our studies indicate that several sex-steroid hormones are substrates for P-gp-mediated transport and are also able to induce P-gp expression at both the protein and mRNA level in vitro. Stimulation of P-gp ATPase catalytic activity by steroid hormones was also observed, suggesting physical interactions and identifying a need for further investigations to understand the in vivo effects of endogenous and synthetic steroid hormones on the expression and function of P-gp. Transport mechsniam similar to estrone-sulphate is assumed.
- 16Alpha-Hydroxyestrone [cytoplasm] <=> 16Alpha-Hydroxyestrone [extracellular]. Transport of 16Alpha-Hydroxyestrone, no gene assigned. curation of Harvey. Addition of new rxns to Recon for enabling accurate whole-body physiology. Genes/proteins for the metabolic reactions occurance in the respective organ come from Human proteome data by Kim et al. Corresponding metabolites needed to be mentioned with transport reactions.
- Lipoxin A4 [cytoplasm] + H+ [cytoplasm] <=> Lipoxin A4 [extracellular] + H+ [extracellular]. Transport of Lipoxin A4, Proton Symport, no gene assigned. This influx was sensitive to a number of anionic inhibitors, including 3,5-diiodosalicylic acid (K0.5 12 microM), pentachlorophenol (K0.5 25 microM), alpha-cyano-beta-(1-phenylindol-3-yl) acrylic acid, and the organomercurial agents mersalyl (K0.5 110 microM) and p-hydroxy-mercuribenzoate. Influx, which was Na+ and membrane voltage independent, exhibited a striking dependence on pH (negative log of dissociation 5.9), results compatible with an H+ + LXA4 anion cotransport system. The LXA4 carrier did not appear to interact with arachidonic acid, prostaglandin E2, 15(S)-hydroxy-(5Z,8Z,11Z,13E)-e
- Lipoxin B4 [cytoplasm] + H+ [cytoplasm] <=> Lipoxin B4 [extracellular] + H+ [extracellular]. Transport of Lipoxin B4, Proton Symport, no gene assigned. This influx was sensitive to a number of anionic inhibitors, including 3,5-diiodosalicylic acid (K0.5 12 microM), pentachlorophenol (K0.5 25 microM), alpha-cyano-beta-(1-phenylindol-3-yl) acrylic acid, and the organomercurial agents mersalyl (K0.5 110 microM) and p-hydroxy-mercuribenzoate. Influx, which was Na+ and membrane voltage independent, exhibited a striking dependence on pH (negative log of dissociation 5.9), results compatible with an H+ + LXA4 anion cotransport system. The LXA4 carrier did not appear to interact with arachidonic acid, prostaglandin E2, 15(S)-hydroxy-(5Z,8Z,11Z,13E)-e
- Picolinic Acid [cytoplasm] <=> Picolinic Acid [extracellular]. Assumed Passive Diffusion into Extracellular Space, no gene assigned. no evidence found for specific transporter
- Anandamide [cytoplasm] <=> Anandamide [extracellular]. Transport of Anandamide, Diffusion, no gene assigned. Anandamide (AEA) uptake has been described over the last decade to occur by facilitated diffusion, but a protein has yet to be isolated.
- 2-Arachidonoylglycerol [cytoplasm] <=> 2-Arachidonoylglycerol [extracellular]. Assumed Passive Diffusion into Extracellular Space, no gene assigned. Passive endocannabinoid membrane transporter (EMT) is likely but not identified. Efficient uptake of these lipids may involve rate-limited simple diffusion, uptake through a putative membrane transporter, or lipid raft-mediated endocytosis depending upon the cell type.
- 5,6-Epoxy-8,11,14-eicosatrienoic Acid [cytoplasm] + ATP [cytoplasm] + H2O [cytoplasm] => 5,6-Epoxy-8,11,14-eicosatrienoic Acid [extracellular] + ADP [cytoplasm] + H+ [cytoplasm] + Orthophosphate [cytoplasm]. Transport of 5, 6-EET, Active Transport, no gene assigned. Energy required for efflux of long chain fatty acids. We surmised that E. coli already possesses the ability to secrete FFA via native drug efflux pumps or other transport machinery and sought to identify the genes responsible in this study such that they could be overexpressed to allow improved production of FFA.
- 5,6-Epoxy-8,11,14-eicosatrienoic Acid [cytoplasm] <=> 5,6-Epoxy-8,11,14-eicosatrienoic Acid [extracellular]. Transport of 5, 6-EET, Diffusion, no gene assigned. no evidence for such reaction,diffusion is assumed.
- 8,9-Epoxyeicosatrienoic Acid [cytoplasm] <=> 8,9-Epoxyeicosatrienoic Acid [extracellular]. Transport of 8, 9-EET, Diffusion, no gene assigned. no evidence for such reaction,diffusion is assumed.
- 8,9-Epoxyeicosatrienoic Acid [cytoplasm] + ATP [cytoplasm] + H2O [cytoplasm] => 8,9-Epoxyeicosatrienoic Acid [extracellular] + ADP [cytoplasm] + H+ [cytoplasm] + Orthophosphate [cytoplasm]. Transport of 8, 9-EET, Active Transport, no gene assigned. Energy required for efflux of long chain fatty acids. We surmised that E. coli already possesses the ability to secrete FFA via native drug efflux pumps or other transport machinery and sought to identify the genes responsible in this study such that they could be overexpressed to allow improved production of FFA.
- 9,10-Epoxyoctadecenoic acid (9(10)-EpOME) [cytoplasm] + ATP [cytoplasm] + H2O [cytoplasm] => 9,10-Epoxyoctadecenoic acid (9(10)-EpOME) [extracellular] + ADP [cytoplasm] + H+ [cytoplasm] + Orthophosphate [cytoplasm]. Transport of 9 (10)-Epome, Active Transport, no gene assigned. Energy required for efflux of long chain fatty acids. We surmised that E. coli already possesses the ability to secrete FFA via native drug efflux pumps or other transport machinery and sought to identify the genes responsible in this study such that they could be overexpressed to allow improved production of FFA.
- 9,10-Epoxyoctadecenoic acid (9(10)-EpOME) [cytoplasm] <=> 9,10-Epoxyoctadecenoic acid (9(10)-EpOME) [extracellular]. Transport of 9 (10)-Epome, Diffusion, no gene assigned. no evidence for such reaction,diffusion is assumed.
- (9Z)-12,13-Epoxyoctadecenoic acid (12(13)-EpOME) [cytoplasm] + ATP [cytoplasm] + H2O [cytoplasm] => (9Z)-12,13-Epoxyoctadecenoic acid (12(13)-EpOME) [extracellular] + ADP [cytoplasm] + H+ [cytoplasm] + Orthophosphate [cytoplasm]. Transport of 12 (13)-Epome, FATP, no gene assigned. Energy required for long chain fatty acid efflux. We surmised that E. coli already possesses the ability to secrete FFA via native drug efflux pumps or other transport machinery and sought to identify the genes responsible in this study such that they could be overexpressed to allow improved production of FFA